1588754.0 (lanl/friendlyNets): Amino sugar and nucleotide sugar metabolism
Organism: Veillonellaceae bacterium DNF00626
8 reactions and 6 genes.
The model file names no subsystems; reactions are grouped by the subsystem or pathway that their identifiers have in BiGG, VMH, KEGG or MetaCyc, so a group may be only a fragment of its pathway.

1. UDP-N-acetylmuramate:NADP+ oxidoreductase, EC 1.1.1.158, 1.3.1.98
   NADP + UDP-MurNAc <-> UDP-N-acetylglucosamine enolpyruvate + NADPH + H+  (cytosol)
   Genes: WP_068721797.1 or WP_068720676.1

2. Acetyl-CoA:D-glucosamine-1-phosphate N-acetyltransferase, EC 2.3.1.157
   D-Glucosamine1-phosphate + Acetyl-CoA -> N-Acetyl-D-glucosamine1-phosphate + CoA + H+  (cytosol)
   Genes: WP_068719998.1 and WP_068719998.1

3. UTP:N-acetyl-alpha-D-glucosamine-1-phosphate uridylyltransferase, EC 2.7.7.23
   UTP + N-Acetyl-D-glucosamine1-phosphate -> PPi + UDP-N-acetylglucosamine  (cytosol)
   Genes: WP_068719998.1 and WP_068719998.1

4. UDP-N-acetyl-D-glucosamine 2-epimerase, EC 3.2.1.183, 5.1.3.14
   H2O + UDP-N-acetylglucosamine -> N-Acetyl-D-mannosamine + UDP  (cytosol)
   Genes: WP_068721185.1

5. UDP-N-acetyl-D-glucosamine 2-epimerase, EC 5.1.3.14
   UDP-N-acetylglucosamine <-> UDP-N-acetyl-D-mannosamine  (cytosol)
   Genes: WP_068721185.1

6. Phosphoenolpyruvate:UDP-N-acetyl-D-glucosamine 1-carboxyvinyl-transferase, EC 2.5.1.7
   UDP-N-acetylglucosamine + Phosphoenolpyruvate -> Phosphate + UDP-N-acetylglucosamine enolpyruvate  (cytosol)
   Genes: WP_068721752.1

7. UDP-N-acetyl-D-glucosamine 4-epimerase, EC 5.1.3.2, 5.1.3.7
   UDP-N-acetylglucosamine -> UDP-N-acetyl-D-galactosamine  (cytosol)

8. D-Glucosamine 1-phosphate 1,6-phosphomutase, EC 5.4.2.10
   D-Glucosamine1-phosphate <-> D-Glucosamine phosphate  (cytosol)
   Genes: WP_068721157.1

Genes: WP_068721185.1, WP_068721797.1, WP_068720676.1, WP_068721752.1, WP_068719998.1, WP_068721157.1